One subsystem of AGORA2 Salmonella enterica subsp enterica serovar Typhimurium str SL1344, a genome-scale metabolic model of Salmonella enterica subsp enterica serovar Typhimurium str SL1344, version 2.01: 3 reactions and 4 genes.

1. 2,6-dihydroxypseudooxynicotine hydrolase
   2,6-Dihydroxypseudooxynicotine + H2O ⇌ 2,6-Dihydroxypyridine + 4-Methylaminobutyrate + H+  (cytosol)
   Genes: WP_001098914.1 or SL1344_RS10440

2. 2,3-Dimethylmalate pyruvate-lyase
   2,3-Dimethylmalate ⇌ Propionate + Pyruvate  (cytosol)
   Genes: WP_000640013.1

3. Methylitaconate delta2-delta3-isomerase
   Methylitaconate ⇌ 2,3-Dimethylmaleate  (cytosol)
   Genes: WP_000151583.1

Subsystem: Nicotine degradation